Muricomes_sp000509105_MODEL (pavan-kumar-s/community_modelling): Cysteine and methionine metabolism
Organism: an organism or community that the file does not name
16 reactions and 24 genes.
The model file names no subsystems; reactions are grouped by the subsystem or pathway that their identifiers have in BiGG, VMH, KEGG or MetaCyc, so a group may be only a fragment of its pathway.

reaction | equation | compartment | EC | gene rule | PMID
acetyl-CoA:L-serine O-acetyltransferase | Acetyl-CoA + L-Serine -> CoA + O-Acetyl-L-serine | cytosol | 2.3.1.30 | Muricomes_sp000509105.CDS.2030 | -
O3-acetyl-L-serine:hydrogen-sulfide 2-amino-2-carboxyethyltransferase | H2S + O-Acetyl-L-serine -> Acetate + L-Cysteine | cytosol | 2.5.1.47, 2.5.1.65 | Muricomes_sp000509105.CDS.2003 | -
L-Cysteine:2-oxoglutarate aminotransferase | 2-Oxoglutarate + L-Cysteine <-> L-Glutamate + Mercaptopyruvate | cytosol | 2.6.1.1, 2.6.1.3 | Muricomes_sp000509105.CDS.2070 and Muricomes_sp000509105.CDS.3145 and Muricomes_sp000509105.CDS.1123 and Muricomes_sp000509105.CDS.1984 and Muricomes_sp000509105.CDS.2533 and Muricomes_sp000509105.CDS.1620 and Muricomes_sp000509105.CDS.2050 and Muricomes_sp000509105.CDS.4121 | -
O-Succinyl-L-homoserine succinate-lyase (adding cysteine) | L-Cysteine + O-Succinyl-L-homoserine <-> Succinate + H+ + (2R)-2-azaniumyl-4-{[(2R)-2-azaniumyl-2-carboxylatoethyl]sulfanyl}butanoate | cytosol | 4.2.99.9, 2.5.1.48 | Muricomes_sp000509105.CDS.355 and Muricomes_sp000509105.CDS.2142 and Muricomes_sp000509105.CDS.2002 and Muricomes_sp000509105.CDS.4499 | -
5-Methylthio-5-deoxy-D-ribose-1-phosphate ketol-isomerase | methylthioribose-1-phosphate <-> methylthioribulose-1-phosphate | cytosol | 5.3.1.23 | Muricomes_sp000509105.CDS.2862 | -
O-acetyl-L-homoserine acetate-lyase (L-homocysteine forming) | H2S2O3 + O-Acetyl-L-homoserine + trdrd -> Acetate + H+ + Sulfite + Homocysteine + trdox | cytosol | - | Muricomes_sp000509105.CDS.355 and Muricomes_sp000509105.CDS.2142 and Muricomes_sp000509105.CDS.2002 and Muricomes_sp000509105.CDS.4499 | -
5-Methyltetrahydrofolate:L-homocysteine S-methyltransferase | Homocysteine + 5-Methyltetrahydrofolate <-> L-Methionine + Tetrahydrofolate | cytosol | 2.1.1.13 | (Muricomes_sp000509105.CDS.3840 and Muricomes_sp000509105.CDS.3411) or Muricomes_sp000509105.CDS.3410 | -
ATP:L-methionine S-adenosyltransferase | H2O + ATP + L-Methionine -> Phosphate + PPi + S-Adenosyl-L-methionine + H+ | cytosol | 2.5.1.6 | Muricomes_sp000509105.CDS.4159 and Muricomes_sp000509105.CDS.3285 | -
S-Adenosyl-L-homocysteine homocysteinylribohydrolase | H2O + S-Adenosyl-homocysteine <-> Adenine + S-Ribosylhomocysteine | cytosol | 3.2.2.9 | Muricomes_sp000509105.CDS.3192 | -
Methylthioadenosine methylthioribohydrolase | H2O + 5-Methylthioadenosine <-> Adenine + 5-Methylthio-D-ribose | cytosol | 3.2.2.9, 3.2.2.16 | Muricomes_sp000509105.CDS.3192 | -
D-cysteine sulfide-lyase (deaminating; pyruvate-forming) | H2O + D-Cysteine <-> NH3 + Pyruvate + H+ + H2S | cytosol | 4.4.1.15 | Muricomes_sp000509105.CDS.2726 | -
O4-succinyl-L-homoserine:hydrogen sulfide S-(3-amino-3-carboxypropyl)transferase | H2S + O-Succinyl-L-homoserine -> Succinate + Homocysteine | cytosol | 2.5.1.-, 2.5.1.48 | Muricomes_sp000509105.CDS.355 and Muricomes_sp000509105.CDS.2142 and Muricomes_sp000509105.CDS.2002 and Muricomes_sp000509105.CDS.4499 | -
O-acetyl-L-homoserine:hydrogen sulfide S-(3-amino-3-carboxypropyl)transferase | H2S + O-Acetyl-L-homoserine -> Acetate + Homocysteine | cytosol | 2.5.1.49, 4.2.99.10 | Muricomes_sp000509105.CDS.355 and Muricomes_sp000509105.CDS.2142 and Muricomes_sp000509105.CDS.2002 and Muricomes_sp000509105.CDS.4499 | -
S-Adenosylmethioninamine:putrescine 3-aminopropyltransferase | Putrescine + S-Adenosylmethioninamine -> H+ + 5-Methylthioadenosine + Spermidine | cytosol | 2.5.1.16 | Muricomes_sp000509105.CDS.4310 | -
Succinyl-CoA:L-homoserine O-succinyltransferase | Succinyl-CoA + L-Homoserine -> CoA + O-Succinyl-L-homoserine | cytosol | 2.3.1.46 | Muricomes_sp000509105.CDS.2064 | -
S-Adenosyl-L-homocysteine hydrolase | S-Adenosyl-homocysteine + H2O -> Adenosine + Homocysteine | cytosol | 3.3.1.1 | - | -